1263071.0 (lanl/friendlyNets): Biotin metabolism
Organism: Coprococcus eutactus CAG:665
5 reactions and 1 gene.
The model file names no subsystems; reactions are grouped by the subsystem or pathway that their identifiers have in BiGG, VMH, KEGG or MetaCyc, so a group may be only a fragment of its pathway.

1. Biotin:CoA ligase (AMP-forming) (rxn00792_c0), EC 6.2.1.11, 6.3.4.10, 6.3.4.11
   BIOT + ATP -> PPi + Biotinyl-5-AMP  (cytosol)
   Genes: CCZ92039.1

2. Biotinyl-5'-AMP:apo-[carboxylase] ligase (AMP-forming) (rxn06864_c0), EC 6.3.4.10, 6.3.4.11, 6.3.4.15
   Biotinyl-5-AMP + Apo-[carboxylase] <-> AMP + H+ + Holo-[carboxylase]  (cytosol)
   Genes: CCZ92039.1

3. pimelyl-[acyl-carrier protein] methyl ester hydrolase (rxn16573_c0), EC 3.1.1.85
   O-[S-(6-methoxycarbonylhexanoyl)pantetheine-4'-phosphoryl]-L-serine(1-) residue + H2O -> Methanol + 7-Hydroxy-7-oxoheptanoyl-[acyl-carrier protein]  (cytosol)

4. RXN-11484 (rxn21864_c0), EC 2.3.1.47
   L-Alanine + H+ + 7-Hydroxy-7-oxoheptanoyl-[acyl-carrier protein] -> CO2 + 8-Amino-7-oxononanoate + ACP  (cytosol)

5. S-Adenosyl-L-methionine:8-amino-7-oxononanoate aminotransferase (rxn02312_c0), EC 2.6.1.62
   8-Amino-7-oxononanoate + S-Adenosyl-L-methionine -> 7-8-Diaminononanoate + S-Adenosyl-4-methylthio-2-oxobutanoate  (cytosol)